Roseibium_suaedae (AuReMe/HoloInteract): tRNA charging
Organism: Roseibium suaedae
19 reactions and 23 genes.

1. alanine--tRNA ligase (ALANINE--TRNA-LIGASE-RXN)
   a tRNAAla + L-alanine + ATP -> an L-alanyl-[tRNAAla] + diphosphate + AMP  (cytosol)
   Genes: BUA94_RS09415

2. arginine--tRNA ligase (ARGININE--TRNA-LIGASE-RXN)
   a tRNAArg + L-arginine + ATP -> an L-arginyl-[tRNAArg] + diphosphate + AMP  (cytosol)
   Genes: BUA94_RS15215

3. aspartate--tRNA ligase (ASPARTATE--TRNA-LIGASE-RXN)
   tRNAasp + L-aspartate + ATP -> an L-aspartyl-[tRNAasp] + diphosphate + AMP  (cytosol)
   Genes: BUA94_RS15790

4. cysteine--tRNA ligase (CYSTEINE--TRNA-LIGASE-RXN)
   a tRNACys + L-cysteine + ATP -> an L-cysteinyl-[tRNACys] + diphosphate + AMP  (cytosol)
   Genes: BUA94_RS16245

5. glutamate--tRNA ligase (GLURS-RXN)
   a tRNAglu + L-glutamate + ATP -> an L-glutamyl-[tRNAGlu] + diphosphate + AMP  (cytosol)
   Genes: (BUA94_RS21830) or (BUA94_RS16285)

6. glycine--tRNA ligase subunit alpha (GLYCINE--TRNA-LIGASE-RXN)
   a tRNAGly + glycine + ATP -> a glycyl-[tRNAGly] + diphosphate + AMP  (cytosol)
   Genes: (BUA94_RS03510) or (BUA94_RS03540)

7. histidine--tRNA ligase (HISTIDINE--TRNA-LIGASE-RXN)
   a tRNAHis + L-histidine + ATP -> an L-histidyl-[tRNAHis] + diphosphate + AMP  (cytosol)
   Genes: BUA94_RS02880

8. isoleucine--tRNA ligase (ISOLEUCINE--TRNA-LIGASE-RXN)
   a tRNAIle + L-isoleucine + ATP -> an L-isoleucyl-[tRNAIle] + diphosphate + AMP  (cytosol)
   Genes: BUA94_RS03005

9. leucine--tRNA ligase (LEUCINE--TRNA-LIGASE-RXN)
   a tRNALeu + L-leucine + ATP -> an L-leucyl-[tRNALeu] + diphosphate + AMP  (cytosol)
   Genes: BUA94_RS17365

10. lysine--tRNA ligase (LYSINE--TRNA-LIGASE-RXN)
   L-lysine + a tRNALys + ATP -> an L-lysyl-[tRNALys] + diphosphate + AMP  (cytosol)
   Genes: BUA94_RS03980

11. methionine--tRNA ligase (METHIONINE--TRNA-LIGASE-RXN)
   elongator tRNAMet + ATP + L-methionine -> an L-methionyl-[elongator tRNAMet] + diphosphate + AMP  (cytosol)
   Genes: BUA94_RS13760

12. phenylalanine--tRNA ligase subunit beta (PHENYLALANINE--TRNA-LIGASE-RXN)
   a tRNAPhe + L-phenylalanine + ATP -> an L-phenylalanyl-[tRNAPhe] + diphosphate + AMP  (cytosol)
   Genes: (BUA94_RS01710) or (BUA94_RS01715) or (BUA94_RS01720)

13. proline--tRNA ligase (PROLINE--TRNA-LIGASE-RXN)
   a tRNAPro + L-proline + ATP -> an L-prolyl-[tRNAPro] + diphosphate + AMP  (cytosol)
   Genes: BUA94_RS21730

14. methionine--tRNA ligase (RXN-16165)
   initiator tRNAMet + L-methionine + ATP -> an L-methionyl-[initiator tRNAMet] + diphosphate + AMP  (cytosol)
   Genes: BUA94_RS13760

15. serine--tRNA ligase (SERINE--TRNA-LIGASE-RXN)
   a tRNAser + L-serine + ATP -> an L-seryl-[tRNAser] + diphosphate + AMP  (cytosol)
   Genes: BUA94_RS15165

16. threonine--tRNA ligase (THREONINE--TRNA-LIGASE-RXN)
   a tRNAThr + L-threonine + ATP -> an L-threonyl-[tRNAThr] + diphosphate + AMP  (cytosol)
   Genes: BUA94_RS08890

17. tryptophan--tRNA ligase (TRYPTOPHAN--TRNA-LIGASE-RXN)
   L-tryptophan + a tRNATrp + ATP -> AMP + diphosphate + an L-tryptophanyl-[tRNATrp]  (cytosol)
   Genes: BUA94_RS16655

18. tyrosine--tRNA ligase (TYROSINE--TRNA-LIGASE-RXN)
   a tRNATyr + L-tyrosine + ATP -> an L-tyrosyl-[tRNATyr] + diphosphate + AMP  (cytosol)
   Genes: (BUA94_RS07435) or (BUA94_RS03300)

19. valine--tRNA ligase (VALINE--TRNA-LIGASE-RXN)
   a tRNAVal + L-valine + ATP -> an L-valyl-[tRNAVal] + diphosphate + AMP  (cytosol)
   Genes: BUA94_RS07515